Cardiolipin Biosynthesis CL(i-15:0/i-17:0/20:0/25:0) (PW550088)

Organism: Mus musculus
Category: Metabolic
Propagated by homology from PW477850

Summary:
Cardiolipin (CL) is an important component of the inner mitochondrial membrane where it constitutes about 20% of the total lipid composition. It is essential for the optimal function of numerous enzymes that are involved in mitochondrial energy metabolism (Wikipedia). Cardiolipin biosynthesis occurs mainly in the mitochondria, but there also exists an alternative synthesis route for CDP-diacylglycerol that takes place in the endoplasmic reticulum. This second route may supplement this pathway. All membrane-localized enzymes are coloured dark green in the image. First, dihydroxyacetone phosphate (or glycerone phosphate) from glycolysis is used by the cytosolic enzyme glycerol-3-phosphate dehydrogenase [NAD(+)] to synthesize sn-glycerol 3-phosphate. Second, the mitochondrial outer membrane enzyme glycerol-3-phosphate acyltransferase esterifies an acyl-group to the sn-1 position of sn-glycerol 3-phosphate to form 1-acyl-sn-glycerol 3-phosphate (lysophosphatidic acid or LPA). Third, the enzyme 1-acyl-sn-glycerol-3-phosphate acyltransferase converts LPA into phosphatidic acid (PA or 1,2-diacyl-sn-glycerol 3-phosphate) by esterifying an acyl-group to the sn-2 position of the glycerol backbone. PA is then transferred to the inner mitochondrial membrane to continue cardiolipin synthesis. Fourth, magnesium-dependent phosphatidate cytidylyltransferase catalyzes the conversion of PA into CDP-diacylglycerol. Fifth, CDP-diacylglycerol--glycerol-3-phosphate 3-phosphatidyltransferase synthesizes phosphatidylglycerophosphate (PGP). Sixth, phosphatidylglycerophosphatase and protein-tyrosine phosphatase dephosphorylates PGP to form phosphatidylglycerol (PG). Last, cardiolipin synthase catalyzes the synthesis of cardiolipin by transferring a phosphatidyl group from a second CDP-diacylglycerol to PG. It requires a divalent metal cation cofactor.

Reactions among these elements:
1. Dihydroxyacetone phosphate + NADH => Glycerol 3-phosphate + NAD; catalyst: Glycerol-3-phosphate dehydrogenase [NAD(+)], cytoplasmic (Gpd1)
2. Isopentadecanoyl-CoA + Glycerol 3-phosphate => Coenzyme A + LysoPA(i-15:0/0:0); catalyst: Glycerol-3-phosphate acyltransferase

Proteins:
Glycerol-3-phosphate dehydrogenase [NAD(+)], cytoplasmic (Gpd1, P13707); Glycerol-3-phosphate dehydrogenase [NAD(+)], cytoplasmic (Gpd1, Q5DTS5); 1-Acyl-sn-glycerol-3-phosphate acyltransferase epsilon (Agpat5, Q9D1E8); 1-acyl-sn-glycerol-3-phosphate acyltransferase epsilon (Agpat5, Q8CGN6); Phosphatidate cytidylyltransferase 2 (Cds2, Q99L43); Phosphatidate cytidylyltransferase 2 (Cds2, Q6NSU1); CDP-diacylglycerol--glycerol-3-phosphate 3-phosphatidyltransferase, mitochondrial (Pgs1, Q8BHF7); CDP-diacylglycerol--glycerol-3-phosphate 3-phosphatidyltransferase, mitochondrial (Pgs1, Q8R4R7); Phosphatidylglycerophosphatase and protein-tyrosine phosphatase 1 (Ptpmt1, Q66GT5); Phosphatidylglycerophosphatase and protein-tyrosine phosphatase 1 (Ptpmt1, Q9D622); Glycerol-3-phosphate acyltransferase; Cardiolipin synthase

Genes in the diagram:
Gpam, Crls1

Metabolites:
CDP-DG(20:0/25:0); CDP-DG(i-15:0/i-17:0); Coenzyme A; Cytidine monophosphate; Cytidine triphosphate; Dihydroxyacetone phosphate; Glycerol 3-phosphate; Hydrogen Ion; Isoheptadecanoyl-CoA; Isopentadecanoyl-CoA; LysoPA(i-15:0/0:0); NAD; NADH; PA(i-15:0/i-17:0); PG(16:0/16:0); Phosphate; Pyrophosphate; Water